Tyrosine metabolism in Homo sapiens
Subsystem of ecModel (SysBioChalmers/EnzymeConstrained_humanModels), a genome-scale metabolic model of Homo sapiens. It holds 54 reactions and 15 genes.

1. HMR 4702, EC 4.1.1.-
   homogentisate + NADPH + O2 => CO2 + gentisate aldehyde + H+ + H2O + NADP+  (cytosol)

2. (No1)
   gentisate aldehyde [cytosol] + H2O [cytosol] + NAD+ [cytosol] + 9.2593e-06 prot_Q06278 [extracellular] => 2,5-dihydroxybenzoate [cytosol] + 2 H+ [cytosol] + NADH [cytosol]
   Genes: AOX1

3. (No1)
   gentisate aldehyde [cytosol] + H2O [cytosol] + O2 [cytosol] + 9.2593e-06 prot_Q06278 [extracellular] => 2,5-dihydroxybenzoate [cytosol] + H+ [cytosol] + H2O2 [cytosol]
   Genes: AOX1

4. (No1)
   H+ [cytosol] + phenylalanine [cytosol] + 0.00011201 prot_P20711 [extracellular] => CO2 [cytosol] + phenethylamine [cytosol]
   Genes: DDC

5. (No1)
   H2O [cytosol] + O2 [cytosol] + phenethylamine [cytosol] + 0.00018756 prot_P21397 [extracellular] => H+ [cytosol] + H2O2 [cytosol] + NH3 [cytosol] + phenylacetaldehyde [cytosol]
   Genes: MAOA

6. (arm)
   H2O + NAD+ + phenylacetaldehyde => pmet_HMR_4683  (cytosol)
   Genes: ALDH3B1 or ALDH1A3

7. (No1)
   6.132e-06 prot_P43353 [extracellular] + pmet_HMR_4683 [cytosol] => 2 H+ [cytosol] + NADH [cytosol] + phenylacetate [cytosol]
   Genes: ALDH3B1

8. (arm)
   2 H+ + NADPH + phenylacetate => pmet_HMR_4686  (cytosol)
   Genes: ALDH3B1 or ALDH1A3

9. (No1)
   5.2411e-06 prot_P43353 [extracellular] + pmet_HMR_4686 [cytosol] => H2O [cytosol] + NADP+ [cytosol] + phenylacetaldehyde [cytosol]
   Genes: ALDH3B1

10. (reversible) (arm)
   H2O + NADP+ + phenylacetaldehyde => pmet_HMR_4686_REV  (cytosol)
   Genes: ALDH3B1 or ALDH1A3

11. (reversible) (No1)
   7.1592e-06 prot_P43353 [extracellular] + pmet_HMR_4686_REV [cytosol] => 2 H+ [cytosol] + NADPH [cytosol] + phenylacetate [cytosol]
   Genes: ALDH3B1

12. (reversible) (No2)
   7.1592e-06 prot_P47895 [extracellular] + pmet_HMR_4686_REV [cytosol] => 2 H+ [cytosol] + NADPH [cytosol] + phenylacetate [cytosol]
   Genes: ALDH1A3

13. (No2)
   5.2411e-06 prot_P47895 [extracellular] + pmet_HMR_4686 [cytosol] => H2O [cytosol] + NADP+ [cytosol] + phenylacetaldehyde [cytosol]
   Genes: ALDH1A3

14. (No2)
   6.132e-06 prot_P47895 [extracellular] + pmet_HMR_4683 [cytosol] => 2 H+ [cytosol] + NADH [cytosol] + phenylacetate [cytosol]
   Genes: ALDH1A3

15. (arm)
   dopamine + PAPS => pmet_HMR_7689  (cytosol)
   Genes: SULT1A1 or SULT1A3

16. (No1)
   pmet_HMR_7689 [cytosol] + 0.0015432 prot_P50225 [extracellular] => dopamine-3-O-sulfate [cytosol] + H+ [cytosol] + PAP [cytosol]
   Genes: SULT1A1

17. (No2)
   pmet_HMR_7689 [cytosol] + 0.0015432 prot_P0DMM9 [extracellular] => dopamine-3-O-sulfate [cytosol] + H+ [cytosol] + PAP [cytosol]
   Genes: SULT1A3

18. (No1)
   noradrenaline [cytosol] + PAPS [cytosol] + 0.0022401 prot_P0DMM9 [extracellular] => H+ [cytosol] + norepinephrine sulfate [cytosol] + PAP [cytosol]
   Genes: SULT1A3

19. (arm)
   PAPS + triiodothyronine => pmet_HMR_8534  (cytosol)
   Genes: SULT1A1 or SULT1A3

20. (No1)
   0.0022401 prot_P50225 [extracellular] + pmet_HMR_8534 [cytosol] => 3,5,3-triiodothyronine-4-sulfate [cytosol] + H+ [cytosol] + PAP [cytosol]
   Genes: SULT1A1

21. (No2)
   0.0022401 prot_P0DMM9 [extracellular] + pmet_HMR_8534 [cytosol] => 3,5,3-triiodothyronine-4-sulfate [cytosol] + H+ [cytosol] + PAP [cytosol]
   Genes: SULT1A3

22. (arm)
   PAPS + tyramine => pmet_HMR_8535  (cytosol)
   Genes: SULT1A1 or SULT1A3

23. (No1)
   0.0022401 prot_P50225 [extracellular] + pmet_HMR_8535 [cytosol] => H+ [cytosol] + PAP [cytosol] + tyramine-O-sulfate [cytosol]
   Genes: SULT1A1

24. (No2)
   0.0022401 prot_P0DMM9 [extracellular] + pmet_HMR_8535 [cytosol] => H+ [cytosol] + PAP [cytosol] + tyramine-O-sulfate [cytosol]
   Genes: SULT1A3

25. Dopamine 4-O-Sulfotransferase (arm)
   dopamine + PAPS => pmet_DOPASULT4  (cytosol)
   Genes: SULT1A1 or SULT1A3

26. Dopamine 4-O-Sulfotransferase (No1)
   0.0015432 prot_P50225 [extracellular] + pmet_DOPASULT4 [cytosol] => H+ [cytosol] + PAP [cytosol] + Dopamine 4-O-Sulphate [cytosol]
   Genes: SULT1A1

27. Dopamine 4-O-Sulfotransferase (No2)
   0.0015432 prot_P0DMM9 [extracellular] + pmet_DOPASULT4 [cytosol] => H+ [cytosol] + PAP [cytosol] + Dopamine 4-O-Sulphate [cytosol]
   Genes: SULT1A3

28. Dopamine 4-O-Glucuronidation (arm)
   dopamine + UDP-glucuronate => pmet_UDPG4DOPA  (cytosol)
   Genes: (CHPF and CHSY1) or CSGALNACT2

29. Dopamine 4-O-Glucuronidation (No1)
   0.002451 prot_Q8IZ52 [extracellular] + 0.002451 prot_Q86X52 [extracellular] + pmet_UDPG4DOPA [cytosol] => H+ [cytosol] + UDP [cytosol] + Dopamine-4-O-Glucuronide [cytosol]
   Genes: CHPF and CHSY1

30. Dopamine 4-O-Glucuronidation (No2)
   5.0875e-08 prot_Q8N6G5 [extracellular] + pmet_UDPG4DOPA [cytosol] => H+ [cytosol] + UDP [cytosol] + Dopamine-4-O-Glucuronide [cytosol]
   Genes: CSGALNACT2

31. Dopamine 3-O-Glucuronidation (arm)
   dopamine + UDP-glucuronate => pmet_UDPG3DOPA  (cytosol)
   Genes: (CHPF and CHSY1) or CSGALNACT2

32. Dopamine 3-O-Glucuronidation (No1)
   0.002451 prot_Q8IZ52 [extracellular] + 0.002451 prot_Q86X52 [extracellular] + pmet_UDPG3DOPA [cytosol] => H+ [cytosol] + UDP [cytosol] + Dopamine-3-O-Glucuronide [cytosol]
   Genes: CHPF and CHSY1

33. Dopamine 3-O-Glucuronidation (No2)
   5.0875e-08 prot_Q8N6G5 [extracellular] + pmet_UDPG3DOPA [cytosol] => H+ [cytosol] + UDP [cytosol] + Dopamine-3-O-Glucuronide [cytosol]
   Genes: CSGALNACT2

34. 3, 4-Dihydroxyphenylethanol:NADP+ Reductase (No1)
   3,4-dihydroxyphenylacetaldehyde [cytosol] + H+ [cytosol] + NADPH [cytosol] + 4.2735e-05 prot_P14550 [extracellular] => NADP+ [cytosol] + 3,4-Dihydroxyphenylethanol [cytosol]
   Genes: AKR1A1

35. RE3198
   H+ + L-dopachrome + NADH => 2-carboxy-2,3-dihydro-5,6-dihydroxyindole + NAD+  (cytosol)

36. RE3198C (reversible)
   2-carboxy-2,3-dihydro-5,6-dihydroxyindole + NAD+ => H+ + L-dopachrome + NADH  (cytosol)

37. Leukoaminochrome Autoxidation
   leukoaminochrome + O2 => H2O2 + 2,3-Dihydro-1H-Indole-5,6-Dione  (cytosol)

38. Dt-Diaphorase: NADP Quinone Oxireductase (No1)
   H+ [cytosol] + NADPH [cytosol] + 2,3-Dihydro-1H-Indole-5,6-Dione [cytosol] + 5.2709e-06 prot_P15559 [extracellular] => leukoaminochrome [cytosol] + NADP+ [cytosol]
   Genes: NQO1

39. Dt-Diaphorase: NAD Quinone Oxireductase (No1)
   H+ [cytosol] + NADH [cytosol] + 2,3-Dihydro-1H-Indole-5,6-Dione [cytosol] + 1.4468e-06 prot_P15559 [extracellular] => leukoaminochrome [cytosol] + NAD+ [cytosol]
   Genes: NQO1

40. (No1)
   formaldehyde [cytosol] + GSH [cytosol] + 0.0021872 prot_P35914 [extracellular] => hydroxymethylglutathione [cytosol]
   Genes: HMGCL

41. (reversible) (No1)
   hydroxymethylglutathione [cytosol] + 0.0021872 prot_P35914 [extracellular] => formaldehyde [cytosol] + GSH [cytosol]
   Genes: HMGCL

42. (No1)
   formaldehyde [cytosol] + GSH [cytosol] + NAD+ [cytosol] + 1.5288e-07 prot_P11766 [extracellular] => formylglutathione [cytosol] + H+ [cytosol] + NADH [cytosol]
   Genes: ADH5

43. (reversible) (No1)
   formylglutathione [cytosol] + H+ [cytosol] + NADH [cytosol] + 5.4466e-07 prot_P11766 [extracellular] => formaldehyde [cytosol] + GSH [cytosol] + NAD+ [cytosol]
   Genes: ADH5

44. (arm)
   H2O + NAD+ + phenylacetaldehyde => pmet_HMR_4685  (mitochondria)
   Genes: ALDH3B1 or ALDH1A3

45. (No1)
   6.132e-06 prot_P43353 [extracellular] + pmet_HMR_4685 [mitochondria] => 2 H+ [mitochondria] + NADH [mitochondria] + phenylacetate [mitochondria]
   Genes: ALDH3B1

46. (arm)
   2 H+ + NADPH + phenylacetate => pmet_HMR_4687  (mitochondria)
   Genes: ALDH3B1 or ALDH1A3

47. (No1)
   5.2411e-06 prot_P43353 [extracellular] + pmet_HMR_4687 [mitochondria] => H2O [mitochondria] + NADP+ [mitochondria] + phenylacetaldehyde [mitochondria]
   Genes: ALDH3B1

48. (reversible) (arm)
   H2O + NADP+ + phenylacetaldehyde => pmet_HMR_4687_REV  (mitochondria)
   Genes: ALDH3B1 or ALDH1A3

49. (reversible) (No1)
   7.1592e-06 prot_P43353 [extracellular] + pmet_HMR_4687_REV [mitochondria] => 2 H+ [mitochondria] + NADPH [mitochondria] + phenylacetate [mitochondria]
   Genes: ALDH3B1

50. (reversible) (No2)
   7.1592e-06 prot_P47895 [extracellular] + pmet_HMR_4687_REV [mitochondria] => 2 H+ [mitochondria] + NADPH [mitochondria] + phenylacetate [mitochondria]
   Genes: ALDH1A3

51. (No2)
   5.2411e-06 prot_P47895 [extracellular] + pmet_HMR_4687 [mitochondria] => H2O [mitochondria] + NADP+ [mitochondria] + phenylacetaldehyde [mitochondria]
   Genes: ALDH1A3

52. (No2)
   6.132e-06 prot_P47895 [extracellular] + pmet_HMR_4685 [mitochondria] => 2 H+ [mitochondria] + NADH [mitochondria] + phenylacetate [mitochondria]
   Genes: ALDH1A3

53. Formation of Vanilpyruvic Acid from Vanilalanine (No1)
   3-O-methyldopa [cytosol] + AKG [cytosol] + 2.4719e-06 prot_Q8TD30 [extracellular] => glutamate [cytosol] + Vanilpyruvic Acid [cytosol]
   Genes: GPT2

54. Formation of Vanilpyruvic Acid from Vanilalanine (reversible) (No1)
   glutamate [cytosol] + Vanilpyruvic Acid [cytosol] + 2.4719e-06 prot_Q8TD30 [extracellular] => 3-O-methyldopa [cytosol] + AKG [cytosol]
   Genes: GPT2

Genes: HMGCL, DDC, MAOA, ALDH3B1, ALDH1A3, AOX1, SULT1A1, SULT1A3, ADH5, GPT2, CHPF, CHSY1, CSGALNACT2, AKR1A1, NQO1